E. coli iJR904 (bioasp/meneco-pp): Nucleotide Salvage Pathway
Organism: an organism or community that the file does not name
115 reactions.
The model file names no subsystems; reactions are grouped by the subsystem or pathway that their identifiers have in BiGG, VMH, KEGG or MetaCyc, so a group may be only a fragment of its pathway.

1. 2',3'-cyclic-nucleotide phosphodiesterase (UMP) (periplasm) (23PDE2pp), EC 3.1.4.16
   2',3'-Cyclic UMP + H2O → 3 UMP C9H11N2O9P + H+  (periplasm)

2. 3'-nucleotidase (UMP) (periplasm) (3NTD2pp), EC 3.1.3.6
   3 UMP C9H11N2O9P + H2O → Phosphate + Uridine  (periplasm)

3. 2',3'-cyclic-nucleotide phosphodiesterase (CMP) (periplasm) (23PDE4pp), EC 3.1.4.16
   2',3'-Cyclic CMP + H2O → 3 CMP C9H12N3O8P + H+  (periplasm)

4. 3'-nucleotidase (CMP) (periplasm) (3NTD4pp), EC 3.1.3.6
   3 CMP C9H12N3O8P + H2O → Phosphate + Cytidine  (periplasm)

5. 3'-nucleotidase (AMP) (periplasm) (3NTD7pp), EC 3.1.3.6
   3 AMP C10H12N5O7P + H2O → Adenosine + Phosphate  (periplasm)

6. Adenylate cyclase (ADNCYC), EC 4.6.1.1
   ATP C10H12N5O13P3 → CAMP C10H11N5O6P + Diphosphate  (cytosol)

7. 3',5'-cyclic-nucleotide phosphodiesterase (PDE1), EC 3.1.4.17, 3.1.4.53
   CAMP C10H11N5O6P + H2O → H+ + AMP C10H12N5O7P  (cytosol)

8. ADPribose diphosphatase (ADPRDP), EC 3.6.1.13
   ADPribose C15H21N5O14P2 + H2O → 2 H+ + Alpha-D-Ribose 5-phosphate + AMP C10H12N5O7P  (cytosol)

9. AMP nucleosidase (AMPN), EC 3.2.2.4
   AMP C10H12N5O7P + H2O → Alpha-D-Ribose 5-phosphate + Adenine  (cytosol)

10. Adenine deaminase (ADD), EC 3.5.4.2
   Adenine + H+ + H2O → Hypoxanthine + Ammonium  (cytosol)

11. Hypoxanthine phosphoribosyltransferase (Hypoxanthine) (HXPRT), EC 2.4.2.8
   Hypoxanthine + 5-Phospho-alpha-D-ribose 1-diphosphate → IMP C10H11N4O8P + Diphosphate  (cytosol)

12. 5'-nucleotidase (IMP) (NTD11), EC 3.1.3.5, 3.1.3.99
   H2O + IMP C10H11N4O8P → Inosine + Phosphate  (cytosol)

13. Inosine hydrolase (INSH), EC 3.2.2.1, 3.2.2.2, 3.2.2.8
   H2O + Inosine → Hypoxanthine + rib-D  (cytosol)

14. Purine-nucleoside phosphorylase (Inosine) (PUNP5), EC 2.4.2.1, 2.4.2.15
   Inosine + Phosphate ⇌ Hypoxanthine + Alpha-D-Ribose 1-phosphate  (cytosol)

15. Purine-nucleoside phosphorylase (Adenosine) (PUNP1), EC 2.4.2.1
   Adenosine + Phosphate ⇌ Alpha-D-Ribose 1-phosphate + Adenine  (cytosol)

16. Adenine phosphoribosyltransferase (ADPT), EC 2.4.2.7, 2.4.2.8
   Adenine + 5-Phospho-alpha-D-ribose 1-diphosphate → Diphosphate + AMP C10H12N5O7P  (cytosol)

17. Purine-nucleoside phosphorylase (Deoxyadenosine) (PUNP2), EC 2.4.2.1
   dad-2 + Phosphate ⇌ Adenine + 2-Deoxy-D-ribose 1-phosphate  (cytosol)

18. Purine-nucleoside phosphorylase (Guanosine) (PUNP3), EC 2.4.2.1, 2.4.2.15
   Guanosine + Phosphate ⇌ Alpha-D-Ribose 1-phosphate + Guanine  (cytosol)

19. Guanine deaminase (GUAD), EC 3.5.4.3
   Guanine + H+ + H2O → Xanthine + Ammonium  (cytosol)

20. Purine-nucleoside phosphorylase (Xanthosine) (PUNP7), EC 2.4.2.-, 2.4.2.1
   Phosphate + Xanthosine ⇌ Alpha-D-Ribose 1-phosphate + Xanthine  (cytosol)

21. Pyrimidine-nucleoside phosphorylase (uracil) (PYNP2r), EC 2.4.2.2, 2.4.2.3
   Phosphate + Uridine ⇌ Alpha-D-Ribose 1-phosphate + Uracil  (cytosol)

22. Pyrimidine oxygenase (PYROX)
   H+ + NADH + O2 + Uracil → Ureidoacrylate peracid + NAD+  (cytosol)

23. Peroxyureidoacrylate hydrolase (URACPAH), EC 3.5.1.110
   H2O + Ureidoacrylate peracid → H+ + Carbamate + Peroxyaminoacrylate  (cytosol)

24. Carbamate deaminase (CBMD), EC 3.5.1.110, 4.2.1.104
   Carbamate + 2 H+ → CO2 + Ammonium  (cytosol)

25. Peroxyaminoacrylate reductase (POAACR)
   NADH + Peroxyaminoacrylate → H2O + 3-Aminoacrylate + NAD+  (cytosol)

26. 3-aminoacrylate hydrolase (3AMACHYD), EC 3.5.1.-
   3-Aminoacrylate + H+ + H2O → Ammonium + Malonate semialdehyde  (cytosol)

27. Malonic semialdehyde reductase (MSAR), EC 1.1.1.-, 1.1.1.298
   H+ + Malonate semialdehyde + NADPH → NADP+ + 3-Hydroxypropanoate  (cytosol)

28. Uracil phosphoribosyltransferase (UPPRT), EC 2.4.2.9
   5-Phospho-alpha-D-ribose 1-diphosphate + Uracil → UMP C9H11N2O9P + Diphosphate  (cytosol)

29. 5'-nucleotidase (UMP) (NTD2), EC 3.1.3.5
   H2O + UMP C9H11N2O9P → Uridine + Phosphate  (cytosol)

30. Uridine kinase (GTP:Uridine) (URIK2), EC 2.7.1.48
   GTP C10H12N5O14P3 + Uridine → H+ + UMP C9H11N2O9P + GDP C10H12N5O11P2  (cytosol)

31. UMP kinase (UMPK), EC 2.7.4.14, 2.7.4.22, 2.7.4.4
   ATP C10H12N5O13P3 + UMP C9H11N2O9P ⇌ ADP C10H12N5O10P2 + UDP C9H11N2O12P2  (cytosol)

32. Nucleoside-diphosphate kinase (ATP:UDP) (NDPK2), EC 2.7.4.6
   ATP C10H12N5O13P3 + UDP C9H11N2O12P2 ⇌ ADP C10H12N5O10P2 + UTP C9H11N2O15P3  (cytosol)

33. Ribonucleoside-triphosphate reductase (UTP) (flavodoxin) (RNTR4c2)
   2 Flavodoxin reduced + 2 H+ + UTP C9H11N2O15P3 → 2 Flavodoxin semi oxidized + H2O + DUTP C9H11N2O14P3  (cytosol)

34. Nucleoside-diphosphate kinase (ATP:dUDP) (NDPK6), EC 2.7.4.6
   ATP C10H12N5O13P3 + DUDP C9H11N2O11P2 ⇌ ADP C10H12N5O10P2 + DUTP C9H11N2O14P3  (cytosol)

35. Ribonucleoside-diphosphate reductase (UDP) (RNDR4), EC 1.17.4.1
   Reduced thioredoxin + UDP C9H11N2O12P2 → H2O + Oxidized thioredoxin + DUDP C9H11N2O11P2  (cytosol)

36. Ribonucleoside-diphosphate reductase (UDP) (glutaredoxin) (RNDR4b)
   Glutaredoxin (reduced) + UDP C9H11N2O12P2 → H2O + Glutaredoxin (oxidized) + DUDP C9H11N2O11P2  (cytosol)

37. Xanthine dehydrogenase (XAND), EC 1.17.1.4
   H2O + NAD+ + Xanthine → Urate C5H4N4O3 + H+ + NADH  (cytosol)

38. Xanthine phosphoribosyltransferase (XPPT), EC 2.4.2.22, 2.4.2.8
   5-Phospho-alpha-D-ribose 1-diphosphate + Xanthine → Diphosphate + Xanthosine 5'-phosphate  (cytosol)

39. 5'-nucleotidase (XMP) (NTD10), EC 3.1.3.5
   H2O + Xanthosine 5'-phosphate → Xanthosine + Phosphate  (cytosol)

40. Xanthosine hydrolase (XTSNH), EC 3.2.2.1
   H2O + Xanthosine → Xanthine + rib-D  (cytosol)

41. Guanine phosphoribosyltransferase (GUAPRT), EC 2.4.2.22, 2.4.2.7, 2.4.2.8
   Guanine + 5-Phospho-alpha-D-ribose 1-diphosphate → GMP C10H12N5O8P + Diphosphate  (cytosol)

42. Guanylate kinase (GMP:ATP) (GK1), EC 2.7.4.8
   ATP C10H12N5O13P3 + GMP C10H12N5O8P ⇌ ADP C10H12N5O10P2 + GDP C10H12N5O11P2  (cytosol)

43. 5'-nucleotidase (GMP) (NTD9), EC 3.1.3.5
   GMP C10H12N5O8P + H2O → Guanosine + Phosphate  (cytosol)

44. Insosine kinase (INSK), EC 2.7.1.73
   ATP C10H12N5O13P3 + Inosine → IMP C10H11N4O8P + ADP C10H12N5O10P2 + H+  (cytosol)

45. Ap4A synthetase (AP4AS), EC 2.7.7
   2 ATP C10H12N5O13P3 + H+ → Diphosphate + P1,P4-Bis(5'-adenosyl) tetraphosphate  (cytosol)

46. Ap4A hydrolase (AP4AH), EC 3.6.1.41
   P1,P4-Bis(5'-adenosyl) tetraphosphate + H2O → 2 ADP C10H12N5O10P2 + 2 H+  (cytosol)

47. Ap5A hydrolase (AP5AH), EC 3.6.1.61
   P1,P5-Bis(5'-adenosyl) pentaphosphate + H2O → ATP C10H12N5O13P3 + ADP C10H12N5O10P2 + 2 H+  (cytosol)

48. ATP amine hydrolysis (spontaneous) (ATPHs), EC 3.5.4.17, 3.5.4.18
   ATP C10H12N5O13P3 + H+ + H2O → ITP C10H11N4O14P3 + Ammonium  (cytosol)

49. Adentylate kinase (ITP) (ADK4)
   AMP C10H12N5O7P + ITP C10H11N4O14P3 ⇌ ADP C10H12N5O10P2 + IDP C10H11N4O11P2  (cytosol)

50. Nucleoside-triphosphatase (ITP) (NTP10), EC 3.6.1, 3.6.1.5
   H2O + ITP C10H11N4O14P3 → H+ + Phosphate + IDP C10H11N4O11P2  (cytosol)

51. Nucleoside triphosphate pyrophosphorylase (itp) (NTPP9), EC 3.6.1.-, 3.6.1.8, 3.6.1.9
   H2O + ITP C10H11N4O14P3 → IMP C10H11N4O8P + H+ + Diphosphate  (cytosol)

52. Gp4G hydrolase (GP4GH)
   P1,P4-Bis(5'-guanosyl) tetraphosphate + H2O → 2 H+ + 2 GDP C10H12N5O11P2  (cytosol)

53. GTP amine hydrolysis (spontaneous) (GTPHs)
   GTP C10H12N5O14P3 + H+ + H2O → XTP + Ammonium  (cytosol)

54. Nucleoside-triphosphatase (XTP) (NTP12), EC 3.6.1
   H2O + XTP → XDP + H+ + Phosphate  (cytosol)

55. Nucleoside triphosphate pyrophosphorylase (xtp) (NTPP11), EC 3.6.1.-, 3.6.1.66
   H2O + XTP → H+ + Diphosphate + Xanthosine 5'-phosphate  (cytosol)

56. Guanylate cyclase (GUACYC), EC 4.6.1.1, 4.6.1.2
   GTP C10H12N5O14P3 → 3',5'-Cyclic GMP + Diphosphate  (cytosol)

57. 3',5'-cyclic-nucleotide phosphodiesterase (PDE4), EC 3.1.4.17, 3.1.4.35
   3',5'-Cyclic GMP + H2O → H+ + GMP C10H12N5O8P  (cytosol)

58. Nicotinate-nucleotide adenylyltransferase (NNATr), EC 2.7.7.1, 2.7.7.18
   ATP C10H12N5O13P3 + H+ + Nicotinate D-ribonucleotide ⇌ Deamino-NAD+ + Diphosphate  (cytosol)

59. 5'-nucleotidase (IMP) (NTD11pp), EC 3.1.3.5, 3.1.3.99
   H2O + IMP C10H11N4O8P → Inosine + Phosphate  (periplasm)

60. 5'-nucleotidase (dIMP) (periplasm) (NTD12pp)
   DIMP C10H12N4O7P + H2O → Phosphate + Deoxyinosine  (periplasm)

61. 5'-nucleotidase (dUMP) (NTD1pp), EC 3.1.3.5, 3.1.3.89
   DUMP C9H11N2O8P + H2O → Phosphate + Deoxyuridine  (periplasm)

62. 5'-nucleotidase (UMP) (NTD2pp), EC 3.1.3.5
   H2O + UMP C9H11N2O9P → Phosphate + Uridine  (periplasm)

63. 5'-nucleotidase (dCMP) (NTD3pp), EC 3.1.3.5, 3.1.3.89
   DCMP C9H12N3O7P + H2O → Phosphate + Deoxycytidine  (periplasm)

64. 5'-nucleotidase (CMP) (NTD4pp), EC 3.1.3.5, 3.1.3.91
   CMP C9H12N3O8P + H2O → Phosphate + Cytidine  (periplasm)

65. 5'-nucleotidase (dTMP) (NTD5pp), EC 3.1.3.35, 3.1.3.5, 3.1.3.89
   DTMP C10H13N2O8P + H2O → Thymidine C10H14N2O5 + Phosphate  (periplasm)

66. 5'-nucleotidase (dAMP) (NTD6pp), EC 3.1.3.5, 3.1.3.89
   DAMP C10H12N5O6P + H2O → Phosphate + dad-2  (periplasm)

67. 5'-nucleotidase (AMP) (NTD7), EC 3.1.3.5
   AMP C10H12N5O7P + H2O → Adenosine + Phosphate  (cytosol)

68. Adenosine deaminase (ADA), EC 3.5.4.4
   Adenosine + H+ + H2O → Inosine + Ammonium  (cytosol)

69. Adenosine kinase (ADNK1), EC 2.7.1.20, 2.7.1.74
   Adenosine + ATP C10H12N5O13P3 → ADP C10H12N5O10P2 + H+ + AMP C10H12N5O7P  (cytosol)

70. 5'-nucleotidase (dGMP) (NTD8pp), EC 3.1.3.5, 3.1.3.89
   DGMP C10H12N5O7P + H2O → Phosphate + Deoxyguanosine  (periplasm)

71. Nucleoside-triphosphatase (GTP) (NTP3), EC 3.6.1.15, 3.6.1.5, 3.6.5.1
   GTP C10H12N5O14P3 + H2O → H+ + Phosphate + GDP C10H12N5O11P2  (cytosol)

72. Nucleoside-triphosphatase (GTP) (periplasm) (NTP3pp), EC 3.6.1.15, 3.6.1.5, 3.6.5.1
   GTP C10H12N5O14P3 + H2O → GDP C10H12N5O11P2 + Phosphate + H+  (periplasm)

73. Nucleoside triphosphate pyrophosphorylase (gtp) (NTPP2), EC 3.6.1.-, 3.6.1.8, 3.6.1.9
   GTP C10H12N5O14P3 + H2O → H+ + GMP C10H12N5O8P + Diphosphate  (cytosol)

74. Nucleoside triphosphate pyrophosphorylase (atp) (NTPP6), EC 3.6.1.8, 3.6.1.9
   ATP C10H12N5O13P3 + H2O → H+ + Diphosphate + AMP C10H12N5O7P  (cytosol)

75. Nucleoside triphosphate tripolyhydrolase (NTPTP2)
   GTP C10H12N5O14P3 + H2O → Guanosine + Inorganic triphosphate  (cytosol)

76. Ribonucleoside-diphosphate reductase (ADP) (RNDR1), EC 1.17.4.1
   ADP C10H12N5O10P2 + Reduced thioredoxin → H2O + Oxidized thioredoxin + DADP C10H12N5O9P2  (cytosol)

77. Nucleoside-diphosphate kinase (ATP:dADP) (NDPK8), EC 2.7.4.6
   ATP C10H12N5O13P3 + DADP C10H12N5O9P2 ⇌ ADP C10H12N5O10P2 + DATP C10H12N5O12P3  (cytosol)

78. DATP amine hydrolysis (spontaneous) (DATPHs)
   DATP C10H12N5O12P3 + H+ + H2O → DITP(4-) + Ammonium  (cytosol)

79. Nucleoside-triphosphatase (dITP) (NTP11)
   DITP(4-) + H2O → DIDP; 2'-deoxyinosine-5'-diphosphate(3-) + H+ + Phosphate  (cytosol)

80. Nucleoside triphosphate pyrophosphorylase (ditp) (NTPP10), EC 3.6.1.-, 3.6.1.66
   DITP(4-) + H2O → H+ + DIMP C10H12N4O7P + Diphosphate  (cytosol)

81. 5'-nucleotidase (dIMP) (NTD12)
   DIMP C10H12N4O7P + H2O → Deoxyinosine + Phosphate  (cytosol)

82. Nucleoside triphosphate pyrophosphorylase (datp) (NTPP5), EC 3.6.1.19, 3.6.1.9
   DATP C10H12N5O12P3 + H2O → H+ + DAMP C10H12N5O6P + Diphosphate  (cytosol)

83. 5'-nucleotidase (dAMP) (NTD6), EC 3.1.3.5, 3.1.3.89
   DAMP C10H12N5O6P + H2O → Phosphate + dad-2  (cytosol)

84. Ribonucleoside-diphosphate reductase (ADP) (glutaredoxin) (RNDR1b)
   ADP C10H12N5O10P2 + Glutaredoxin (reduced) → H2O + DADP C10H12N5O9P2 + Glutaredoxin (oxidized)  (cytosol)

85. Ribonucleoside-diphosphate reductase (GDP) (RNDR2), EC 1.17.4.1
   GDP C10H12N5O11P2 + Reduced thioredoxin → H2O + DGDP C10H12N5O10P2 + Oxidized thioredoxin  (cytosol)

86. Deoxyguanylate kinase (dGMP:ATP) (DGK1), EC 2.7.4.12, 2.7.4.13, 2.7.4.8
   ATP C10H12N5O13P3 + DGMP C10H12N5O7P ⇌ ADP C10H12N5O10P2 + DGDP C10H12N5O10P2  (cytosol)

87. Nucleoside-diphosphate kinase (ATP:dGDP) (NDPK5), EC 2.7.4.6
   ATP C10H12N5O13P3 + DGDP C10H12N5O10P2 ⇌ ADP C10H12N5O10P2 + DGTP C10H12N5O13P3  (cytosol)

88. Nucleoside triphosphate pyrophosphorylase (dgtp) (NTPP1), EC 3.6.1.-, 3.6.1.19, 3.6.1.9
   DGTP C10H12N5O13P3 + H2O → DGMP C10H12N5O7P + H+ + Diphosphate  (cytosol)

89. 5'-nucleotidase (dGMP) (NTD8), EC 3.1.3.5, 3.1.3.89
   DGMP C10H12N5O7P + H2O → Deoxyguanosine + Phosphate  (cytosol)

90. Nucleoside triphosphate tripolyhydrolase (NTPTP1), EC 3.1.5.1
   DGTP C10H12N5O13P3 + H2O → Deoxyguanosine + Inorganic triphosphate  (cytosol)

91. Ribonucleoside-diphosphate reductase (GDP) (glutaredoxin) (RNDR2b)
   GDP C10H12N5O11P2 + Glutaredoxin (reduced) → H2O + DGDP C10H12N5O10P2 + Glutaredoxin (oxidized)  (cytosol)

92. Ribonucleoside-triphosphate reductase (ATP) (flavodoxin) (RNTR1c2)
   ATP C10H12N5O13P3 + 2 Flavodoxin reduced + 2 H+ → 2 Flavodoxin semi oxidized + H2O + DATP C10H12N5O12P3  (cytosol)

93. Ribonucleoside-triphosphate reductase (GTP) (flavodoxin) (RNTR2c2)
   2 Flavodoxin reduced + GTP C10H12N5O14P3 + 2 H+ → 2 Flavodoxin semi oxidized + H2O + DGTP C10H12N5O13P3  (cytosol)

94. CMP nucleosidase (CMPN), EC 3.2.2.10
   CMP C9H12N3O8P + H2O → Cytosine + Alpha-D-Ribose 5-phosphate  (cytosol)

95. Cytidine deaminase (CYTD), EC 3.5.4.5
   Cytidine + H+ + H2O → Uridine + Ammonium  (cytosol)

96. Cytidine kinase (GTP) (CYTDK2), EC 2.7.1.213, 2.7.1.48
   Cytidine + GTP C10H12N5O14P3 → H+ + CMP C9H12N3O8P + GDP C10H12N5O11P2  (cytosol)

97. 5'-nucleotidase (CMP) (NTD4), EC 3.1.3.5, 3.1.3.91
   CMP C9H12N3O8P + H2O → Phosphate + Cytidine  (cytosol)

98. Cytidylate kinase (dCMP) (CYTK2), EC 2.7.4.13, 2.7.4.14, 2.7.4.25
   ATP C10H12N5O13P3 + DCMP C9H12N3O7P ⇌ ADP C10H12N5O10P2 + DCDP C9H12N3O10P2  (cytosol)

99. Nucleoside-diphosphate kinase (ATP:dCDP) (NDPK7), EC 2.7.4.6
   ATP C10H12N5O13P3 + DCDP C9H12N3O10P2 ⇌ ADP C10H12N5O10P2 + DCTP C9H12N3O13P3  (cytosol)

100. DCTP deaminase (DCTPD), EC 3.5.4.13
   DCTP C9H12N3O13P3 + H+ + H2O → Ammonium + DUTP C9H11N2O14P3  (cytosol)

101. Nucleoside triphosphate pyrophosphorylase (dctp) (NTPP3), EC 3.6.1.12, 3.6.1.65, 3.6.1.9
   DCTP C9H12N3O13P3 + H2O → H+ + Diphosphate + DCMP C9H12N3O7P  (cytosol)

102. 5'-nucleotidase (dCMP) (NTD3), EC 3.1.3.5, 3.1.3.89
   DCMP C9H12N3O7P + H2O → Deoxycytidine + Phosphate  (cytosol)

103. Deoxycytidine deaminase (DCYTD), EC 3.5.4.5
   Deoxycytidine + H+ + H2O → Ammonium + Deoxyuridine  (cytosol)

104. Deoxyuridine kinase (ATP:Deoxyuridine) (DURIK1), EC 2.7.1.145, 2.7.1.21
   ATP C10H12N5O13P3 + Deoxyuridine → DUMP C9H11N2O8P + ADP C10H12N5O10P2 + H+  (cytosol)

105. 5'-nucleotidase (dUMP) (NTD1), EC 3.1.3.5, 3.1.3.89
   DUMP C9H11N2O8P + H2O → Phosphate + Deoxyuridine  (cytosol)

106. Thymidylate synthase (TMDS), EC 2.1.1.45
   DUMP C9H11N2O8P + 5,10-Methylenetetrahydrofolate → 7,8-Dihydrofolate + DTMP C10H13N2O8P  (cytosol)

107. DTMP kinase (DTMPK), EC 2.7.4.12, 2.7.4.13, 2.7.4.9
   ATP C10H12N5O13P3 + DTMP C10H13N2O8P ⇌ ADP C10H12N5O10P2 + DTDP C10H13N2O11P2  (cytosol)

108. Nucleoside-diphosphate kinase (ATP:dTDP) (NDPK4), EC 2.7.4.6
   ATP C10H12N5O13P3 + DTDP C10H13N2O11P2 ⇌ ADP C10H12N5O10P2 + DTTP C10H13N2O14P3  (cytosol)

109. Nucleoside triphosphate pyrophosphorylase (dttp) (NTPP7), EC 3.6.1.19, 3.6.1.9
   DTTP C10H13N2O14P3 + H2O → H+ + DTMP C10H13N2O8P + Diphosphate  (cytosol)

110. Nucleoside-diphosphate kinase (ATP:CDP) (NDPK3), EC 2.7.4.6
   ATP C10H12N5O13P3 + CDP C9H12N3O11P2 ⇌ ADP C10H12N5O10P2 + CTP C9H12N3O14P3  (cytosol)

111. Nucleoside-triphosphatase (CTP) (NTP5), EC 3.6.1.15, 3.6.1.5
   CTP C9H12N3O14P3 + H2O → H+ + Phosphate + CDP C9H12N3O11P2  (cytosol)

112. Ribonucleoside-diphosphate reductase (CDP) (RNDR3), EC 1.17.4.1
   CDP C9H12N3O11P2 + Reduced thioredoxin → DCDP C9H12N3O10P2 + H2O + Oxidized thioredoxin  (cytosol)

113. Ribonucleoside-diphosphate reductase (CDP) (glutaredoxin) (RNDR3b)
   CDP C9H12N3O11P2 + Glutaredoxin (reduced) → DCDP C9H12N3O10P2 + H2O + Glutaredoxin (oxidized)  (cytosol)

114. Nucleoside triphosphate pyrophosphorylase (ctp) (NTPP4), EC 3.6.1.65, 3.6.1.8, 3.6.1.9
   CTP C9H12N3O14P3 + H2O → H+ + Diphosphate + CMP C9H12N3O8P  (cytosol)

115. Ribonucleoside-triphosphate reductase (CTP) (flavodoxin) (RNTR3c2)
   CTP C9H12N3O14P3 + 2 Flavodoxin reduced + 2 H+ → 2 Flavodoxin semi oxidized + H2O + DCTP C9H12N3O13P3  (cytosol)